GCA_000742135.1 (dienerlab/2026_strain_course): UTP and CTP de novo biosynthesis
Organism: an organism or community that the file does not name
17 reactions and 5 genes.

1. ATP:2'-deoxy-5-hydroxymethylcytidine-5'-diphosphate phosphotransferase (rxn00107_c0), EC 2.7.4.6
   ATP + 2'-Deoxy-5-hydroxymethylcytidine-5'-diphosphate <=> ADP + 2'-Deoxy-5-hydroxymethylcytidine-5'-triphosphate  (cytosol)
   Genes: KN046818_1_3709 or KN046818_1_932

2. ATP:UDP phosphotransferase (rxn00117_c0), EC 2.7.4.6
   ATP + UDP <=> ADP + UTP  (cytosol)
   Genes: KN046818_1_3709 or KN046818_1_932

3. UTP:ammonia ligase(ADP-forming) (rxn00410_c0), EC 6.3.4.2
   NH3 + ATP + UTP => Phosphate + 2 H+ + ADP + CTP  (cytosol)
   Genes: KN046818_1_3454

4. ATP:CDP phosphotransferase (rxn00409_c0), EC 2.7.4.6
   ATP + CDP <=> ADP + CTP  (cytosol)
   Genes: KN046818_1_3709 or KN046818_1_932

5. UTP:L-glutamine amido-ligase (ADP-forming) (rxn00412_c0), EC 6.3.4.2
   H2O + ATP + L-Glutamine + UTP => Phosphate + 2 H+ + ADP + L-Glutamate + CTP  (cytosol)
   Genes: KN046818_1_3454

6. ATP:UMP phosphotransferase (rxn00119_c0), EC 2.7.4.22, 2.7.4.14
   H+ + ATP + UMP <=> ADP + UDP  (cytosol)
   Genes: KN046818_1_1414 or KN046818_1_641

7. ATP:GDP phosphotransferase (rxn00237_c0), EC 2.7.4.6
   ATP + GDP <=> ADP + GTP  (cytosol)
   Genes: KN046818_1_3709 or KN046818_1_932

8. ATP:nucleoside-diphosphate phosphotransferase (rxn00238_c0), EC 2.7.4.6
   ATP + NDP <=> ADP + NTP  (cytosol)
   Genes: KN046818_1_3709 or KN046818_1_932

9. ATP:CMP phosphotransferase (rxn00364_c0), EC 2.7.4.22, 2.7.4.14
   H+ + ATP + CMP => ADP + CDP  (cytosol)
   Genes: KN046818_1_1414 or KN046818_1_641

10. ATP:IDP phosphotransferase (rxn00515_c0), EC 2.7.4.6
   ATP + IDP <=> ADP + ITP  (cytosol)
   Genes: KN046818_1_3709 or KN046818_1_932

11. ATP:dADP phosphotransferase (rxn00839_c0), EC 2.7.4.6
   ATP + dADP <=> ADP + dATP  (cytosol)
   Genes: KN046818_1_3709 or KN046818_1_932

12. ATP:dCMP phosphotransferase (rxn01219_c0), EC 2.7.4.22, 2.7.4.14
   H+ + ATP + dCMP <=> ADP + dCDP  (cytosol)
   Genes: KN046818_1_1414 or KN046818_1_641

13. ATP:dCDP phosphotransferase (rxn01673_c0), EC 2.7.4.6
   ATP + dCDP <=> ADP + dCTP  (cytosol)
   Genes: KN046818_1_3709 or KN046818_1_932

14. ATP:dGDP phosphotransferase (rxn01353_c0), EC 2.7.4.6
   ATP + dGDP <=> ADP + dGTP  (cytosol)
   Genes: KN046818_1_3709 or KN046818_1_932

15. ATP:dTDP phosphotransferase (rxn01512_c0), EC 2.7.4.6
   ATP + dTDP <=> ADP + TTP  (cytosol)
   Genes: KN046818_1_3709 or KN046818_1_932

16. ATP:dUDP phosphotransferase (rxn01678_c0), EC 2.7.4.6
   ATP + dUDP <=> ADP + dUTP  (cytosol)
   Genes: KN046818_1_3709 or KN046818_1_932

17. ATP:dIDP phosphotransferase (rxn02517_c0), EC 2.7.4.6
   ATP + dIDP <=> ADP + dITP  (cytosol)
   Genes: KN046818_1_3709 or KN046818_1_932